C-compounds conversions in an organism or community that the file does not name
Subsystem of Result_A_niger_iMA871 (ankueken/SCC), a genome-scale metabolic model of an organism or community that the file does not name. It holds 6 reactions and 2 genes.

1. Non enzymatic reaction (2)
   D-Glucose → 0.33 alpha-D-Glucose + 0.67 beta-D-Glucose

2. Non enzymatic reaction (2_rev)
   0.33 alpha-D-Glucose + 0.67 beta-D-Glucose → D-Glucose

3. Aldose 1-epimerase (3)
   alpha-D-Glucose → beta-D-Glucose
   Genes: g55604 or g56084

4. Aldose 1-epimerase (3_rev)
   beta-D-Glucose → alpha-D-Glucose
   Genes: g55604 or g56084

5. Non enzymatic reaction (1)
   D-Glucose → 0.67 beta-D-Glucose + 0.33 alpha-D-Glucose

6. Non enzymatic reaction (1_rev)
   0.67 beta-D-Glucose + 0.33 alpha-D-Glucose → D-Glucose